Pathway: Nucleotide excision repair - Borreliella garinii BgVir
KEGG pathway bgb03420
Organism: Borreliella garinii BgVir (Prokaryotes > Bacteria > Spirochaetota > Borreliella)
Derived from the reference map by orthology, which does not show that the pathway is active here.
Class: Genetic Information Processing > Replication and repair

Nucleotide excision repair (NER) is a mechanism to recognize and repair bulky DNA damage caused by compounds, environmental carcinogens, and exposure to UV-light. In humans hereditary defects in the NER pathway are linked to at least three diseases: xeroderma pigmentosum (XP), Cockayne syndrome (CS), and trichothiodystrophy (TTD). The repair of damaged DNA involves at least 30 polypeptides within two different sub-pathways of NER known as transcription-coupled repair (TCR-NER) and global genome repair (GGR-NER). TCR refers to the expedited repair of lesions located in the actively transcribed strand of genes by RNA polymerase II (RNAP II). In GGR-NER the first step of damage recognition involves XPC-hHR23B complex together with XPE complex (in prokaryotes, uvrAB complex). The following steps of GGR-NER and TCR-NER are similar.

Genes:
- mfd (KK9_0654): Mfd [K03723; EC 5.6.2.4]
- uvrA (KK9_0876): UvrA [K03701]
- uvrB (KK9_0875): UvrB [K03702]
- uvrC (KK9_0474): UvrC [K03703]
- rep (KK9_0632): Rep [K03657; EC 5.6.2.4]
- uvrD (KK9_0348): UvrD [K03657; EC 5.6.2.4]
- polA (KK9_0569): PolA [K02335; EC 2.7.7.7]
- ligA (KK9_0573): LigA [K01972; EC 6.5.1.2]
